Pathway: Glycine, serine and threonine metabolism - Acidithiobacillus caldus SM-1
KEGG pathway acu00260
Organism: Acidithiobacillus caldus SM-1 (Prokaryotes > Bacteria > other Pseudomonadota > Acidithiobacillus)
Genes are placed on KEGG's reference pathway by orthology. The organism may not use every step.
Class: Metabolism > Amino acid metabolism

[Threonine biosynthesis, aspartate => homoserine => threonine (module M00018, complete in this genome)]
Step 1: L-Aspartate => 4-Phospho-L-aspartate. ATP + L-Aspartate <=> ADP + 4-Phospho-L-aspartate (R00480, EC 2.7.2.4). Catalysed by aspartate kinase: Atc_2450.
Step 2: 4-Phospho-L-aspartate => L-Aspartate 4-semialdehyde. L-Aspartate 4-semialdehyde + Orthophosphate + NADP+ <=> 4-Phospho-L-aspartate + NADPH + H+ (R02291, EC 1.2.1.11). Catalysed by aspartate-semialdehyde dehydrogenase: Atc_2176.
Step 3: L-Aspartate 4-semialdehyde <=> L-Homoserine. L-Homoserine + NAD+ <=> L-Aspartate 4-semialdehyde + NADH + H+ (R01773, EC 1.1.1.3). Catalysed by homoserine dehydrogenase: Atc_0310. Alternatively: L-Homoserine + NADP+ <=> L-Aspartate 4-semialdehyde + NADPH + H+ (R01775, EC 1.1.1.3). Catalysed by homoserine dehydrogenase: Atc_0310.
Step 4: L-Homoserine => O-Phospho-L-homoserine. ATP + L-Homoserine <=> ADP + O-Phospho-L-homoserine (R01771, EC 2.7.1.39). Catalysed by homoserine kinase type II: Atc_2709.
Step 5: O-Phospho-L-homoserine => L-Threonine. O-Phospho-L-homoserine + H2O <=> L-Threonine + Orthophosphate (R01466, EC 4.2.3.1). Catalysed by threonine synthase: Atc_0311.

[Glycine cleavage system (module M00621, complete in this genome)]
Step 1: Glycine + Lipoylprotein <=> [Protein]-S8-aminomethyldihydrolipoyllysine + CO2 (R03425, EC 1.4.4.2). Catalysed by glycine cleavage system P protein (glycine dehydrogenase) subunit 1: Atc_0913; glycine cleavage system P protein (glycine dehydrogenase) subunit 2: Atc_0914.
Step 2: [Protein]-S8-aminomethyldihydrolipoyllysine + Tetrahydrofolate <=> Dihydrolipoylprotein + 5,10-Methylenetetrahydrofolate + Ammonia (R04125, EC 2.1.2.10). Catalysed by glycine cleavage system T protein (aminomethyltransferase): Atc_0911.
Step 3: Dihydrolipoylprotein => Lipoylprotein. Dihydrolipoylprotein + NAD+ <=> Lipoylprotein + NADH + H+ (R03815, EC 1.8.1.4). Catalysed by dihydrolipoyl dehydrogenase: Atc_0278, Atc_1002, Atc_2277.
Step 4: From the substrate of step 2: Glycine + Tetrahydrofolate => Ammonia + 5,10-Methylenetetrahydrofolate. Glycine + Tetrahydrofolate + NAD+ <=> 5,10-Methylenetetrahydrofolate + Ammonia + CO2 + NADH + H+ (R01221, EC 1.4.1.27). Catalysed by glycine cleavage system P protein (glycine dehydrogenase) subunit 1: Atc_0913; glycine cleavage system P protein (glycine dehydrogenase) subunit 2: Atc_0914; dihydrolipoyl dehydrogenase: Atc_0278, Atc_1002, Atc_2277; glycine cleavage system T protein (aminomethyltransferase): Atc_0911; glycine cleavage system H protein: Atc_0912, Atc_1925, Atc_2344, Atc_2346.

[Serine biosynthesis, glycerate-3P => serine (module M00020, partly present)]
Step 1: 3-Phospho-D-glycerate <=> 3-Phosphonooxypyruvate. Reaction R01513. No gene is listed for this step.
Step 2: 3-Phosphonooxypyruvate <=> O-Phospho-L-serine. O-Phospho-L-serine + 2-Oxoglutarate <=> 3-Phosphonooxypyruvate + L-Glutamate (R04173, EC 2.6.1.52). Catalysed by phosphoserine aminotransferase: Atc_1387.
Step 3: O-Phospho-L-serine => L-Serine. O-Phospho-L-serine + H2O <=> L-Serine + Orthophosphate (R00582, EC 3.1.3.3). Catalysed by phosphoserine phosphatase: Atc_2487.

[Further reactions]
  Glycine <=> L-Serine. 5,10-Methylenetetrahydrofolate + Glycine + H2O <=> Tetrahydrofolate + L-Serine (R00945, EC 2.1.2.1). Catalysed by glycine hydroxymethyltransferase: Atc_0579.
  L-Serine => Pyruvate. L-Serine <=> Pyruvate + Ammonia (R00220, EC 4.3.1.19). Catalysed by threonine dehydratase: Atc_1318.
  L-Threonine => 2-Oxobutanoate. L-Threonine <=> 2-Oxobutanoate + Ammonia (R00996, EC 4.3.1.19). Catalysed by threonine dehydratase: Atc_1318.
  L-Serine => Phosphatidylserine. CDP-diacylglycerol + L-Serine <=> CMP + Phosphatidylserine (R01800, EC 2.7.8.8). Catalysed by CDP-diacylglycerol---serine O-phosphatidyltransferase: Atc_1762.
  L-Serine => L-Tryptophan. L-Serine + Indoleglycerol phosphate <=> L-Tryptophan + D-Glyceraldehyde 3-phosphate + H2O (R02722, EC 4.2.1.20). Catalysed by tryptophan synthase alpha chain: Atc_2171; tryptophan synthase beta chain: Atc_2172.
  2-Phospho-D-glycerate <=> 3-Phospho-D-glycerate (R01518, EC 5.4.2.12). Catalysed by 2,3-bisphosphoglycerate-independent phosphoglycerate mutase: Atc_1329, Atc_2668.

[Modules complete in this genome]
  Threonine biosynthesis, aspartate => homoserine => threonine (M00018)
  Glycine cleavage system (M00621)
